# Cardiolipin Biosynthesis CL(a-13:0/15:0/i-21:0/22:0) (SMP0232279)

Organism: Homo sapiens
Category: Metabolite Pathway / Metabolic

## Summary
Cardiolipin (CL) is an important component of the inner mitochondrial membrane where it constitutes about 20% of the total lipid composition. It is essential for the optimal function of numerous enzymes that are involved in mitochondrial energy metabolism (Wikipedia). Cardiolipin biosynthesis occurs mainly in the mitochondria, but there also exists an alternative synthesis route for CDP-diacylglycerol that takes place in the endoplasmic reticulum. This second route may supplement this pathway. All membrane-localized enzymes are coloured dark green in the image. First, dihydroxyacetone phosphate (or glycerone phosphate) from glycolysis is used by the cytosolic enzyme glycerol-3-phosphate dehydrogenase [NAD(+)] to synthesize sn-glycerol 3-phosphate. Second, the mitochondrial outer membrane enzyme glycerol-3-phosphate acyltransferase esterifies an acyl-group to the sn-1 position of sn-glycerol 3-phosphate to form 1-acyl-sn-glycerol 3-phosphate (lysophosphatidic acid or LPA). Third, the enzyme 1-acyl-sn-glycerol-3-phosphate acyltransferase converts LPA into phosphatidic acid (PA or 1,2-diacyl-sn-glycerol 3-phosphate) by esterifying an acyl-group to the sn-2 position of the glycerol backbone. PA is then transferred to the inner mitochondrial membrane to continue cardiolipin synthesis. Fourth, magnesium-dependent phosphatidate cytidylyltransferase catalyzes the conversion of PA into CDP-diacylglycerol. Fifth, CDP-diacylglycerol--glycerol-3-phosphate 3-phosphatidyltransferase synthesizes phosphatidylglycerophosphate (PGP). Sixth, phosphatidylglycerophosphatase and protein-tyrosine phosphatase dephosphorylates PGP to form phosphatidylglycerol (PG). Last, cardiolipin synthase catalyzes the synthesis of cardiolipin by transferring a phosphatidyl group from a second CDP-diacylglycerol to PG. It requires a divalent metal cation cofactor.

## Reactions among these elements
1. Dihydroxyacetone phosphate + NADH => Glycerol 3-phosphate + NAD; enzyme: Glycerol-3-phosphate dehydrogenase [NAD(+)], cytoplasmic (GPD1)
2. Anteisotridecanoyl-CoA + Glycerol 3-phosphate => Coenzyme A + LysoPA(a-13:0/0:0); enzyme: Glycerol-3-phosphate acyltransferase (GPAM)

## Proteins
Glycerol-3-phosphate dehydrogenase [NAD(+)], cytoplasmic (GPD1, P21695); 1-Acyl-sn-glycerol-3-phosphate acyltransferase epsilon (AGPAT5, Q9NUQ2); Phosphatidate cytidylyltransferase 2 (CDS2, O95674); CDP-diacylglycerol--glycerol-3-phosphate 3-phosphatidyltransferase, mitochondrial (PGS1, Q32NB8); Phosphatidylglycerophosphatase and protein-tyrosine phosphatase 1 (PTPMT1, Q8WUK0); Cardiolipin synthase (CRLS1, Q9UJA2); Glycerol-3-phosphate acyltransferase

## Genes in the diagram
GPAM

## Metabolites
Anteisotridecanoyl-CoA; Coenzyme A; Cytidine monophosphate; Cytidine triphosphate; Dihydroxyacetone phosphate; Glycerol 3-phosphate; Hydrogen Ion; LysoPA(a-13:0/0:0); NAD; NADH; Pentadecanoyl-CoA; PG(16:0/16:0); Phosphate; Pyrophosphate; Water

## References
PMID 16678169, PMID 21173190, PMID 22409430, PMID 18238778, PMID 16460752, PMID 24549054, PMID 7772607, PMID 14702039, PMID 17974005